Cardiolipin Biosynthesis CL(i-15:0/18:0/i-18:0/a-25:0) (SMP0320797)

Organism: Mus musculus
Category: Metabolite Pathway / Metabolic

Description:
Cardiolipin (CL) is an important component of the inner mitochondrial membrane where it constitutes about 20% of the total lipid composition. It is essential for the optimal function of numerous enzymes that are involved in mitochondrial energy metabolism (Wikipedia). Cardiolipin biosynthesis occurs mainly in the mitochondria, but there also exists an alternative synthesis route for CDP-diacylglycerol that takes place in the endoplasmic reticulum. This second route may supplement this pathway. All membrane-localized enzymes are coloured dark green in the image. First, dihydroxyacetone phosphate (or glycerone phosphate) from glycolysis is used by the cytosolic enzyme glycerol-3-phosphate dehydrogenase [NAD(+)] to synthesize sn-glycerol 3-phosphate. Second, the mitochondrial outer membrane enzyme glycerol-3-phosphate acyltransferase esterifies an acyl-group to the sn-1 position of sn-glycerol 3-phosphate to form 1-acyl-sn-glycerol 3-phosphate (lysophosphatidic acid or LPA). Third, the enzyme 1-acyl-sn-glycerol-3-phosphate acyltransferase converts LPA into phosphatidic acid (PA or 1,2-diacyl-sn-glycerol 3-phosphate) by esterifying an acyl-group to the sn-2 position of the glycerol backbone. PA is then transferred to the inner mitochondrial membrane to continue cardiolipin synthesis. Fourth, magnesium-dependent phosphatidate cytidylyltransferase catalyzes the conversion of PA into CDP-diacylglycerol. Fifth, CDP-diacylglycerol--glycerol-3-phosphate 3-phosphatidyltransferase synthesizes phosphatidylglycerophosphate (PGP). Sixth, phosphatidylglycerophosphatase and protein-tyrosine phosphatase dephosphorylates PGP to form phosphatidylglycerol (PG). Last, cardiolipin synthase catalyzes the synthesis of cardiolipin by transferring a phosphatidyl group from a second CDP-diacylglycerol to PG. It requires a divalent metal cation cofactor.

Proteins:
Glycerol-3-phosphate dehydrogenase [NAD(+)], cytoplasmic (Gpd1, P13707); Glycerol-3-phosphate dehydrogenase [NAD(+)], cytoplasmic (Gpd1, Q5DTS5); 1-Acyl-sn-glycerol-3-phosphate acyltransferase epsilon (Agpat5, Q9D1E8); 1-acyl-sn-glycerol-3-phosphate acyltransferase epsilon (Agpat5, Q8CGN6); Phosphatidate cytidylyltransferase 2 (Cds2, Q99L43); Phosphatidate cytidylyltransferase 2 (Cds2, Q6NSU1); CDP-diacylglycerol--glycerol-3-phosphate 3-phosphatidyltransferase, mitochondrial (Pgs1, Q8BHF7); CDP-diacylglycerol--glycerol-3-phosphate 3-phosphatidyltransferase, mitochondrial (Pgs1, Q8R4R7); Phosphatidylglycerophosphatase and protein-tyrosine phosphatase 1 (Ptpmt1, Q66GT5); Phosphatidylglycerophosphatase and protein-tyrosine phosphatase 1 (Ptpmt1, Q9D622); Glycerol-3-phosphate acyltransferase; Cardiolipin synthase

Genes in the diagram:
Gpam, Crls1

Metabolites:
CDP-DG(i-18:0/a-25:0); Coenzyme A; Cytidine monophosphate; Cytidine triphosphate; Dihydroxyacetone phosphate; Glycerol 3-phosphate; Hydrogen Ion; Isopentadecanoyl-CoA; LysoPA(i-15:0/0:0); NAD; NADH; PA(i-15:0/18:0); PG(16:0/16:0); Phosphate; Pyrophosphate; Stearoyl-CoA; Water

Reactions among these elements:
1. Dihydroxyacetone phosphate + NADH => Glycerol 3-phosphate + NAD; catalyst: Glycerol-3-phosphate dehydrogenase [NAD(+)], cytoplasmic (Gpd1)
2. Isopentadecanoyl-CoA + Glycerol 3-phosphate => Coenzyme A + LysoPA(i-15:0/0:0); catalyst: Glycerol-3-phosphate acyltransferase

References:
PMID 3027100, PMID 3755721, PMID 3015943, PMID 1721057, PMID 16682971, PMID 16141072